Leptospira_interrogans_serovar_Lai_str._56601_SEED_model (yw595/SEED): Reactions with no subsystem (part 2 of 2)
Organism: Leptospira interrogans serovar Lai str. 56601
367 reactions and 146 genes.

- 0.5 O2 [cytosol] + 2.5 H+ [cytosol] + Ubiquinol-8 [cytosol] => H2O [cytosol] + 2.5 H+ [extracellular] + Ubiquinone-8 [cytosol]. cytochrome oxidase bo3 (ubiquinol-8: 2.5 protons), encoded by peg.1898.
- CTP + 1,2-ditetradecanoyl-sn-glycerol 3-phosphate <=> PPi + CDP-1,2-ditetradecanoylglycerol in the cytosol. CDP-diacylglycerol synthetase (n-C14:0) (EC 2.7.7.41), encoded by peg.3292.
- L-Serine + CDP-1,2-ditetradecanoylglycerol => CMP + H+ + phosphatidylserine ditetradecanoyl in the cytosol. Phosphatidylserine syntase (n-C14:0) (EC 2.7.8.8), encoded by peg.1451.
- Undecaprenylphosphate + UDPMurAc(oyl-L-Ala-D-gamma-Glu-L-Lys-D-Ala-D-Ala) <=> UMP + MurAc(oyl-L-Ala-D-gamma-Glu-L-Lys-D-Ala-D-Ala)-diphospho- undecaprenol in the cytosol. UDPMurAc(oyl-L-Ala-D-gamma-Glu-L-Lys-D-Ala-D-Ala):undecaprenyl- (EC 2.7.8.13), encoded by peg.2048.
- ATP + UMP <=> ADP + UDP in the cytosol. ATP:nucleoside-phosphate phosphotransferase (EC 2.7.4.4), encoded by peg.3295.
- UDP-N-acetylglucosamine + Undecaprenylphosphate <=> UMP + Undecaprenyl diphospho N-acetyl-glucosamine in the cytosol. UDP-N-acetylglucosamine:undecaprenylphosphate N-acetylglucosamine -1-phosphate transferase (EC 2.7.8.33), encoded by peg.3306.
- Undecaprenylphosphate + UDP-N-acetylmuramoyl-L-alanyl-D-glutamyl-6-carboxy-L-lysyl-D-alanyl- D-alanine <=> UMP + Undecaprenyl-diphospho-N-acetylmuramoyl-L-alanyl-D-glutamyl-meso-2-6-diaminopimeloyl-D-alanyl-D-alanine in the cytosol. UDPMurAc(oyl-L-Ala-D-gamma-Glu-L-Lys-D-Ala-D-Ala):undecaprenyl- (EC 2.7.8.13), encoded by peg.2048.
- UDP-N-acetylglucosamine + Undecaprenyl-diphospho-N-acetylmuramoyl-L-alanyl-D-glutamyl-meso-2-6-diaminopimeloyl-D-alanyl-D-alanine <=> UDP + Undecaprenyl-diphospho-N-acetylmuramoyl--N-acetylglucosamine-L-ala-D-glu-meso-2-6-diaminopimeloyl-D-ala-D-ala in the cytosol. UDP-N-acetylglucosamine-N-acetylmuramyl-(pentapeptide)pyrophosphoryl-undecaprenol N-acetylglucosamine transferase (EC 2.4.1.227), encoded by peg.2050.
- ATP + NH3 + Undecaprenyl-diphospho-N-acetylmuramoyl--N-acetylglucosamine-L-ala-D-glu-meso-2-6-diaminopimeloyl-D-ala-D-ala => ADP + Phosphate + H+ + Undecaprenyl-diphospho-N-acetylmuramoyl-(N-acetylglucosamine)-L-alanyl-D-glutaminyl-meso-2,6-diaminopimeloyl-D-alanyl-D-alanine in the cytosol. Undecaprenyl-diphospho-N-acetylmuramoyl-(N-acetylglucosamine)- (EC 6.3.1.2), encoded by peg.1313.
- UDP-N-acetylglucosamine + MurAc(oyl-L-Ala-D-gamma-Glu-L-Lys-D-Ala-D-Ala)-diphospho- undecaprenol <=> UDP + Undecaprenyl-diphospho-N-acetylmuramoyl-(N-acetylglucosamine)-L-alanyl-gamma-D-glutamyl-L-lysyl-D-alanyl-D-alanine in the cytosol. UDP-N-acetylglucosamine-N-acetylmuramyl-(pentapeptide)pyrophosphoryl-undecaprenol N-acetylglucosamine transferase (EC 2.4.1.227), encoded by peg.2050.
- ATP + NH3 + Undecaprenyl-diphospho-N-acetylmuramoyl-(N-acetylglucosamine)-L-alanyl-gamma-D-glutamyl-L-lysyl-D-alanyl-D-alanine => ADP + Phosphate + H+ + Undecaprenyl-diphospho-N-acetylmuramoyl-(N-acetylglucosamine)-L-alanyl-D-isoglutaminyl-L-lysyl-D-alanyl-D-alanine in the cytosol. Undecaprenyl-diphospho-N-acetylmuramoyl-(N-acetylglucosamine)- (EC 6.3.1.2), encoded by peg.1313.
- 0.5 O2 [cytosol] + 6 H+ [cytosol] + 2 Cytochrome c2+ [cytosol] <=> H2O [cytosol] + 4 H+ [extracellular] + 2 Cytochrome c3+ [cytosol]. cytochrome-c oxidase (H+/e- = 2) (EC 1.9.3.1), encoded by peg.242 and peg.243 and peg.244.
- Zn2+ [cytosol] + H+ [extracellular] + K+ [extracellular] <=> Zn2+ [extracellular] + H+ [cytosol] + K+ [cytosol]. ZN2t4, encoded by (peg.2214) or (peg.4012).
- H2O [cytosol] + ATP [cytosol] + Phosphate [extracellular] <=> ADP [cytosol] + 2 Phosphate [cytosol] + H+ [cytosol]. Orthophosphate-ABC transport (EC 3.6.3.27, 3.A.1.7.-, 7.3.2.1), encoded by peg.4657.
- H2O [cytosol] + ATP [cytosol] + H2S2O3 [extracellular] => ADP [cytosol] + Phosphate [cytosol] + H+ [cytosol] + H2S2O3 [cytosol]. Thiosulfate-ABC transport (EC 3.6.3.25, 7.3.2.d), encoded by (peg.1155) or (peg.1158) or (peg.2748).
- H2O [cytosol] + ATP [cytosol] + Fe2+ [extracellular] => ADP [cytosol] + Phosphate [cytosol] + H+ [cytosol] + Fe2+ [cytosol]. iron (II) transport via ABC system, encoded by peg.2579.
- O2 + 4 H+ + 4 Fe2+ <=> 2 H2O + 4 fe3 in the cytosol. Fe(II):oxygen oxidoreductase (EC 1.16.3.1), encoded by peg.3597.
- (S)-3-Hydroxytetradecanoyl-CoA <=> H2O + (2E)-Tetradecenoyl-CoA in the cytosol. (S)-3-Hydroxytetradecanoyl-CoA hydro-lyase (EC 4.2.1.17), encoded by (peg.1198) or (peg.3365) or (peg.3643) or (peg.73) or (peg.918).
- NADH + H+ + (2E)-Tetradecenoyl-CoA => NAD + Myristoyl-CoA in the cytosol. acyl-CoA dehydrogenase (tetradecanoyl-CoA) (EC 1.3.99.3), encoded by (peg.3142) or (peg.3626).
- CTP + 1,2-didodecanoyl-sn-glycerol 3-phosphate <=> PPi + CDP-1,2-didodecanoylglycerol in the cytosol. CDP-diacylglycerol synthetase (n-C12:0) (EC 2.7.7.41), encoded by peg.3292.
- L-Serine + CDP-1,2-didodecanoylglycerol => CMP + H+ + phosphatidylserine didodecanoyl in the cytosol. Phosphatidylserine syntase (n-C12:0) (EC 2.7.8.8), encoded by peg.1451.
- H2O [cytosol] + ATP [cytosol] + Gly-Met [extracellular] => ADP [cytosol] + Phosphate [cytosol] + H+ [cytosol] + Gly-Met [cytosol]. Dipeptide transport via ABC system (gly-met) (EC 3.6.3.23, 3.A.1.5.-), encoded by (peg.2093) or (peg.3692) or (peg.4227 and peg.4228).
- NADPH + H+ + 4-methyl-3-oxo-hexanoyl-ACP <=> NADP + 4-methyl-3-hydroxy-hexanoyl-ACP in the cytosol. 4-methyl-3-oxo-hexanoyl-ACP:NADP+ oxidoreductase (EC 1.1.1.0), encoded by peg.4442.
- H2O [cytosol] + ATP [cytosol] + Gly-Tyr [extracellular] => ADP [cytosol] + Phosphate [cytosol] + Gly-Tyr [cytosol]. Gly-Try ABC transporters (EC 3.A.1.5.-), encoded by (peg.2093) or (peg.3692) or (peg.4227 and peg.4228).
- H2O [cytosol] + ATP [cytosol] + Sulfate [extracellular] => ADP [cytosol] + Phosphate [cytosol] + Sulfate [cytosol] + H+ [cytosol]. Sulfate-ABC transport (EC 3.6.3.25), encoded by peg.2748.
- H2O + ATP + GTP + Sulfate <=> Phosphate + PPi + GDP + APS in the cytosol. Sulfate adenyltransferase (EC 2.7.7.4), encoded by peg.4218 and peg.4219.
- Sulfate [extracellular] + H+ [extracellular] <=> Sulfate [cytosol] + H+ [cytosol]. sulfate transport in via proton symport (EC 2.A.53.-.-), encoded by UNIVERSAL.
- UDP-N-acetylglucosamine <=> UDP-N-acetyl-D-galactosamine in the cytosol. UDP-N-acetyl-D-glucosamine 4-epimerase (EC 5.1.3.7), encoded by (peg.1580) or (peg.1583) or (peg.1606) or (peg.3947).
- H2O + NAD + 4-Aminobutanal <=> NADH + 2 H+ + GABA in the cytosol. 4-aminobutanal:NAD+ 1-oxidoreductase (EC 1.2.1.3), encoded by peg.869.
- H2O + NADP + 4-Aminobutanal <=> NADPH + 2 H+ + GABA in the cytosol. 4-Aminobutyraldehyde:NAD+ oxidoreductase (EC 1.2.1.3), encoded by peg.869.
- ATP + CoA + H+ + fa1 => PPi + AMP + fa1coa in the cytosol. FACOAL140(ISO) (EC 6.2.1.3), encoded by (peg.106) or (peg.2177) or (peg.2309) or (peg.4453).
- H2O [cytosol] + ATP [cytosol] + Ala-His [extracellular] => ADP [cytosol] + Phosphate [cytosol] + H+ [cytosol] + Ala-His [cytosol]. Dipeptide transport via ABC system (ala-his) (EC 3.6.3.23, 3.A.1.5.-), encoded by (peg.2093) or (peg.3692) or (peg.4227 and peg.4228).
- Cl- [extracellular] <=> Cl- [cytosol]. chlorideion transport out via diffusion, encoded by (peg.2933) or (peg.4209).
- H2O + 1,3-Bisphospho-D-glycerate => Phosphate + 2 H+ + 3-Phosphoglycerate in the cytosol. 3-Phospho-D-glyceroyl phosphate phosphohydrolase (EC 3.6.1.7), encoded by peg.3974.
- NADH + H+ + Ubiquinone-8 => NAD + Ubiquinol-8 in the cytosol. NADH dehydrogenase (ubiquinone-8 ) (EC 1.6.5.2, 1.6.5.3, 1.6.5.9), encoded by peg.4396.
- 24 UDP-N-acetylglucosamine + Anteisopentadecanoyllipoteichoic acid (n=24), linked, unsubstituted <=> 24 UDP + Anteisopentadecanoyllipoteichoic acid (n=24), linked, N-acetyl-D-glucosamine in the cytosol. anteisopentadecanoyl-lipoteichoic acid synthesis (n=24), linked, N-acetylglucosamine substituted (EC 2.7.8.-), encoded by peg.3306.
- H2O [cytosol] + ATP [cytosol] + gly-glu-L [extracellular] => ADP [cytosol] + Phosphate [cytosol] + H+ [cytosol] + gly-glu-L [cytosol]. Dipeptide transport via ABC system (gly-glu), encoded by (peg.2093) or (peg.3692) or (peg.4227 and peg.4228).
- CTP + 1,2-dihexadecanoyl-sn-glycerol 3-phosphate <=> PPi + CDP-1,2-dihexadecanoylglycerol in the cytosol. CDP-diacylglycerol synthetase (n-C16:0) (EC 2.7.7.41), encoded by peg.3292.
- L-Serine + CDP-1,2-dihexadecanoylglycerol => CMP + H+ + phosphatidylserine dihexadecanoyl in the cytosol. Phosphatidylserine syntase (n-C16:0) (EC 2.7.8.8), encoded by peg.1451.
- (S)-3-Hydroxyhexadecanoyl-CoA <=> H2O + (2E)-Hexadecenoyl-CoA in the cytosol. (S)-3-Hydroxyhexadecanoyl-CoA hydro-lyase (EC 4.2.1.17), encoded by (peg.1198) or (peg.3365) or (peg.3643) or (peg.73) or (peg.918).
- NADH + H+ + (2E)-Hexadecenoyl-CoA => NAD + Palmitoyl-CoA in the cytosol. acyl-CoA dehydrogenase (hexadecanoyl-CoA) (EC 1.3.99.3), encoded by (peg.3142) or (peg.3626).
- NADPH + H+ + 6-methyl-3-oxo-heptanoyl-ACP <=> NADP + 6-methyl-3-hydroxy-heptanoyl-ACP in the cytosol. 6-methyl-3-oxo-heptanoyl-ACP:NADP+ oxidoreductase (EC 1.1.1.0), encoded by peg.4442.
- NADPH + H+ + 3-Oxooctodecanoyl-ACP <=> NADP + 3-Hydroxyoctodecanoyl-ACP in the cytosol. 3-Hydroxyoctodecanoyl-ACP:NADP+ oxidoreductase (EC 1.1.1.0), encoded by peg.4442.
- CTP + 1,2-dioctadec-11-enoyl-sn-glycerol 3-phosphate <=> PPi + CDP-1,2-dioctadec-11-enoylglycerol in the cytosol. CDP-diacylglycerol synthetase (n-C18:1) (EC 2.7.7.41), encoded by peg.3292.
- L-Serine + CDP-1,2-dioctadec-11-enoylglycerol => CMP + H+ + phosphatidylserine dioctadec-11-enoyl in the cytosol. Phosphatidylserine syntase (n-C18:1) (EC 2.7.8.8), encoded by peg.1451.
- H2O [cytosol] + ATP [cytosol] + Gly-Leu [extracellular] => ADP [cytosol] + Phosphate [cytosol] + Gly-Leu [cytosol]. Gly-Leu ABC transporters (EC 3.A.1.5.-), encoded by (peg.2093) or (peg.3692) or (peg.4227 and peg.4228).
- NADPH + H+ + 15-methyl-3-oxo-hexa-decanoyl-ACP <=> NADP + 15-methyl-3-hydroxy-hexa-decanoyl-ACP in the cytosol. 15-methyl-3-oxo-hexa-decanoyl-ACP:NADP+ oxidoreductase (EC 1.1.1.0), encoded by peg.4442.
- NADPH + H+ + 8-methyl-3-oxo-decanoyl-ACP <=> NADP + 8-methyl-3-hydroxy-decanoyl-ACP in the cytosol. 8-methyl-3-oxo-decanoyl-ACP:NADP+ oxidoreductase (EC 1.1.1.0), encoded by peg.4442.
- FAD + Butyryl-CoA <=> Crotonyl-CoA + FADH2 in the cytosol. Butanoyl-CoA:oxygen 2-oxidoreductase (EC 1.3.3.6), encoded by (peg.3142) or (peg.3626) or (peg.414).
- NADPH + H+ + 4-methyl-3-oxo-pentanoyl-ACP <=> NADP + 4-methyl-3-hydroxy-pentanoyl-ACP in the cytosol. 4-methyl-3-oxo-pentanoyl-ACP:NADP+ oxidoreductase (EC 1.1.1.0), encoded by peg.4442.
- H2O [cytosol] + ATP [cytosol] + Pb [cytosol] => ADP [cytosol] + Phosphate [cytosol] + H+ [cytosol] + Pb [extracellular]. Lead (Pb+2) ABC transporter, encoded by peg.594.
- Co2+ [extracellular] => Co2+ [cytosol]. cobalt transport in/out via permease (no H+), encoded by peg.2793.
- H2O [cytosol] + ATP [cytosol] + ala-L-asp-L [extracellular] => ADP [cytosol] + Phosphate [cytosol] + H+ [cytosol] + ala-L-asp-L [cytosol]. Dipeptide transport via ABC system (ala-asp) (EC 3.6.3.23, 3.A.1.5.-), encoded by (peg.2093) or (peg.3692) or (peg.4227 and peg.4228).
- 24 UDP-N-acetylglucosamine + Isohexadecanoyllipoteichoic acid (n=24), linked, unsubstituted <=> 24 UDP + Isohexadecanoyllipoteichoic acid (n=24), linked, N-acetyl-D-glucosamine in the cytosol. isohexadecanoyl-lipoteichoic acid synthesis (n=24), linked, N-acetylglucosamine substituted (EC 2.7.8.-), encoded by peg.3306.
- ATP + Nicotinamide ribonucleotide <=> NAD + PPi in the cytosol. ATP:nicotinamide-nucleotide adenylyltransferase (EC 2.7.7.18), encoded by peg.855.
- NADPH + H+ + 8-methyl-3-oxo-nonanoyl-ACP <=> NADP + 8-methyl-3-hydroxy-nonanoyl-ACP in the cytosol. 8-methyl-3-oxo-nonanoyl-ACP:NADP+ oxidoreductase (EC 1.1.1.0), encoded by peg.4442.
- 24 UDP-N-acetylglucosamine + Stearoyllipoteichoic acid (n=24), linked, unsubstituted <=> 24 UDP + Stearoyllipoteichoic acid (n=24), linked, N-acetyl-D-glucosamine in the cytosol. stearoyl-lipoteichoic acid synthesis (n=24), linked, N-acetylglucosamine substituted (EC 2.7.8.-), encoded by peg.3306.
- CTP + 1,2-dianteisopentadecanoyl-sn-glycerol 3-phosphate <=> PPi + CDP-1,2-dianteisopentadecanoylglycerol in the cytosol. anteisopentadecanoyl-phosphatidate cytidylyltransferase (EC 2.7.7.41), encoded by peg.3292.
- L-Serine + CDP-1,2-dianteisopentadecanoylglycerol => CMP + H+ + Dianteisopentadecanoylphosphatidylserine in the cytosol. anteisopentadecanoyl-CDPdiacylglycerol-serine O-phosphatidyltransferase (EC 2.7.8.8), encoded by peg.1451.
- ATP + CoA + H+ + fa6 => PPi + AMP + fa6coa in the cytosol. FACOAL160(ISO) (EC 6.2.1.3), encoded by (peg.106) or (peg.2177) or (peg.2309) or (peg.4453).
- NADPH + H+ + 12-methyl-3-oxo-tetra-decanoyl-ACP <=> NADP + 12-methyl-3-hydroxy-tetra-decanoyl-ACP in the cytosol. 12-methyl-3-oxo-tetra-decanoyl-ACP:NADP+ oxidoreductase (EC 1.1.1.0), encoded by peg.4442.
- H+ [extracellular] + K+ [cytosol] <=> H+ [cytosol] + K+ [extracellular]. potassium transport out via proton antiport (EC 2.A.37.-.-), encoded by (peg.314) or (peg.3971).
- CTP + 1,2-dihexadec-9-enoyl-sn-glycerol 3-phosphate <=> PPi + CDP-1,2-dihexadec-9-enoylglycerol in the cytosol. CDP-diacylglycerol synthetase (n-C16:1) (EC 2.7.7.41), encoded by peg.3292.
- L-Serine + CDP-1,2-dihexadec-9-enoylglycerol => CMP + H+ + phosphatidylserine dihexadec-9-enoyl in the cytosol. Phosphatidylserine syntase (n-C16:1) (EC 2.7.8.8), encoded by peg.1451.
- NADPH + H+ + 9-methyl-3-oxo-decanoyl-ACP <=> NADP + 9-methyl-3-hydroxy-decanoyl-ACP in the cytosol. 9-methyl-3-oxo-decanoyl-ACP:NADP+ oxidoreductase (EC 1.1.1.0), encoded by peg.4442.
- ATP + CoA + H+ + fa4 => PPi + AMP + fa4coa in the cytosol. FACOAL150(anteiso) (EC 6.2.1.3), encoded by (peg.106) or (peg.2177) or (peg.2309) or (peg.4453).
- CTP + 1,2-diisopentadecanoyl-sn-glycerol 3-phosphate <=> PPi + CDP-1,2-diisopentadecanoylglycerol in the cytosol. isopentadecanoyl-phosphatidate cytidylyltransferase (EC 2.7.7.41), encoded by peg.3292.
- L-Serine + CDP-1,2-diisopentadecanoylglycerol => CMP + H+ + Diisopentadecanoylphosphatidylserine in the cytosol. isopentadecanoyl-CDPdiacylglycerol-serine O-phosphatidyltransferase (EC 2.7.8.8), encoded by peg.1451.
- H2O [cytosol] + ATP [cytosol] + Cys-Gly [extracellular] => ADP [cytosol] + Phosphate [cytosol] + H+ [cytosol] + Cys-Gly [cytosol]. Dipeptide transport via ABC system (cgly) (EC 3.6.3.23, 3.A.1.5.-), encoded by (peg.2093) or (peg.3692) or (peg.4227 and peg.4228).
- H2O [cytosol] + ATP [cytosol] + Gly-Phe [extracellular] => ADP [cytosol] + Phosphate [cytosol] + Gly-Phe [cytosol]. Gly-Phe ABC transporters (EC 3.A.1.5.-), encoded by (peg.2093) or (peg.3692) or (peg.4227 and peg.4228).
- 24 UDP-N-acetylglucosamine + Palmitoyllipoteichoic acid (n=24), linked, unsubstituted <=> 24 UDP + Palmitoyllipoteichoic acid (n=24), linked, N-acetyl-D-glucosamine in the cytosol. palmitoyl-lipoteichoic acid synthesis (n=24), linked, N-acetylglucosamine substituted (EC 2.7.8.-), encoded by peg.3306.
- 24 UDP-N-acetylglucosamine + Myristoyllipoteichoic acid (n=24), linked, unsubstituted <=> 24 UDP + Myristoyllipoteichoic acid (n=24), linked, N-acetyl-D-glucosamine in the cytosol. myristoyl-lipoteichoic acid synthesis (n=24), linked, N-acetylglucosamine substituted (EC 2.7.8.-), encoded by peg.3306.
- ATP + CoA + H+ + fa3 => PPi + AMP + fa3coa in the cytosol. FACOAL150(ISO) (EC 6.2.1.3), encoded by (peg.106) or (peg.2177) or (peg.2309) or (peg.4453).
- (S)-3-Hydroxydodecanoyl-CoA <=> H2O + (2E)-Dodecenoyl-CoA in the cytosol. (S)-3-Hydroxydodecanoyl-CoA hydro-lyase (EC 4.2.1.17), encoded by (peg.1198) or (peg.3365) or (peg.3643) or (peg.73) or (peg.918).
- NADH + H+ + (2E)-Dodecenoyl-CoA => NAD + Lauroyl-CoA in the cytosol. acyl-CoA dehydrogenase (dodecanoyl-CoA) (EC 1.3.99.3), encoded by (peg.3142) or (peg.3626).
- NADPH + H+ + 7-methyl-3-oxo-octanoyl-ACP <=> NADP + 7-methyl-3-hydroxy-octanoyl-ACP in the cytosol. 7-methyl-3-oxo-octanoyl-ACP:NADP+ oxidoreductase (EC 1.1.1.0), encoded by peg.4442.
- (S)-Hydroxyoctanoyl-CoA <=> H2O + (2E)-Octenoyl-CoA in the cytosol. (S)-Hydroxyoctanoyl-CoA hydro-lyase (EC 4.2.1.17), encoded by (peg.1198) or (peg.3365) or (peg.3643) or (peg.73) or (peg.918).
- NADH + H+ + (2E)-Octenoyl-CoA => NAD + Octanoyl-CoA in the cytosol. acyl-CoA dehydrogenase (octanoyl-CoA) (EC 1.3.99.3), encoded by (peg.3142) or (peg.3626).
- O2 + S-Dihydroorotate => H2O2 + Orotate in the cytosol. (S)-Dihydroorotate:oxygen oxidoreductase (EC 1.3.3.1), encoded by peg.4289.
- PRPP + Orotate => PPi + Orotidylic acid in the cytosol. Orotidine-5'-phosphate:pyrophosphate phosphoribosyltransferase (EC 2.4.2.10), encoded by peg.2987.
- H+ + Orotidylic acid => CO2 + UMP in the cytosol. Orotidine-5'-phosphate carboxy-lyase (EC 4.1.1.23), encoded by peg.4670.
- 24 UDP-N-acetylglucosamine + Anteisoheptadecanoyllipoteichoic acid (n=24), linked, unsubstituted <=> 24 UDP + Anteisoheptadecanoyllipoteichoic acid (n=24), linked, N-acetyl-D-glucosamine in the cytosol. anteisoheptadecanoyl-lipoteichoic acid synthesis (n=24), linked, N-acetylglucosamine substituted (EC 2.7.8.-), encoded by peg.3306.
- Isopentenyldiphosphate + Farnesyldiphosphate => PPi + Geranylgeranyl diphosphate in the cytosol. trans,trans-Farnesyl-diphosphate:isopentenyl-diphosphate (EC 2.5.1.29), encoded by (peg.3215) or (peg.326).
- Isopentenyldiphosphate + Geranylgeranyl diphosphate => PPi + pendp in the cytosol. GGTT (EC 2.5.1.81), encoded by (peg.3215) or (peg.326).
- Isopentenyldiphosphate + pendp => PPi + all-trans-Hexaprenyl diphosphate in the cytosol. PPTT (EC 2.5.1.33), encoded by (peg.3215) or (peg.326).
- Isopentenyldiphosphate + all-trans-Hexaprenyl diphosphate => PPi + all-trans-Heptaprenyl diphosphate in the cytosol. trans-hexaprenyltranstransferase (EC 2.5.1.30), encoded by (peg.3215) or (peg.326).
- Isopentenyldiphosphate + all-trans-Heptaprenyl diphosphate => PPi + Farnesylfarnesylgeraniol in the cytosol. rxn12008 (EC 2.5.1.-), encoded by (peg.3215) or (peg.326).
- H+ + 1-4-Dihydroxy-2-naphthoate + Farnesylfarnesylgeraniol => CO2 + PPi + 2-Demethylmenaquinol 8 in the cytosol. 1,4-dihydroxy-2-naphthoate octaprenyltransferase (EC 2.5.1.74), encoded by INITIALGAPFILLING.
- Fumarate + 2-Demethylmenaquinol 8 <=> Succinate + 2-Demethylmenaquinone 8 in the cytosol. fumarate reductase (EC 1.3.99.1), encoded by peg.1896 and peg.1897.
- Fumarate + Menaquinol 8 <=> Succinate + Menaquinone 8 in the cytosol. fumarate reductase (EC 1.3.99.1), encoded by peg.1896 and peg.1897.
- Succinate + Ubiquinone-8 <=> Fumarate + Ubiquinol-8 in the cytosol. succinate dehydrogenase (irreversible) (EC 1.3.99.1), encoded by peg.1896 and peg.1897.
- Fumarate + 2-Methylnaphthalene => Naphthyl-2-methyl-succinic acid in the cytosol. rxn04712 (EC 4.1.99.-), encoded by peg.226.
- NADH + H+ + Menaquinone 8 => NAD + Menaquinol 8 in the cytosol. NADH dehydrogenase (menaquinone-8 & 0 protons) (EC 1.6.5.3), encoded by peg.4396.
- 0.5 O2 [cytosol] + 2 H+ [cytosol] + Menaquinol 8 [cytosol] => H2O [cytosol] + 2 H+ [extracellular] + Menaquinone 8 [cytosol]. cytochrome oxidase bd (menaquinol-8: 2 protons), encoded by peg.1898.
- NADH + H+ + 2-Demethylmenaquinone 8 => NAD + 2-Demethylmenaquinol 8 in the cytosol. NADH dehydrogenase (demethylmenaquinone-8 & 0 protons) (EC 1.6.5.2, 1.6.5.3), encoded by peg.4396.
- S-Adenosyl-L-methionine + 2-Demethylmenaquinone 8 => S-Adenosyl-homocysteine + H+ + Menaquinone 8 in the cytosol. S-adenosylmethione:2-demethylmenaquinone methyltransferase, encoded by (peg.3545) or (peg.4575).
- S-Adenosyl-L-methionine + 2-Octaprenyl-6-hydroxyphenol <=> S-Adenosyl-homocysteine + H+ + 2-Octaprenyl-6-methoxyphenol in the cytosol. 2-octaprenyl-6-hydroxyphenol methylase (EC 2.1.1.64), encoded by INITIALGAPFILLING.
- H2O [cytosol] + ATP [cytosol] + ala-L-Thr-L [extracellular] => ADP [cytosol] + Phosphate [cytosol] + H+ [cytosol] + ala-L-Thr-L [cytosol]. Dipeptide transport via ABC system (ala-thr) (EC 3.A.1.5.-), encoded by (peg.2093) or (peg.3692) or (peg.4227 and peg.4228).
- AMP + H+ + Triphosphate <=> ADP + PPi in the cytosol. adenylate kinase (Inorganic triphosphate) (EC 2.7.4.3), encoded by peg.760.
- H+ + H2CO3 <=> H2O + CO2 in the cytosol. Carbonic acid hydro-lyase (EC 4.2.1.1), encoded by peg.579.
- H2O + dUMP => Phosphate + H+ + Deoxyuridine in the cytosol. 5'-nucleotidase (dUMP) (EC 3.1.3.5), encoded by peg.3873.
- H2O [cytosol] + ATP [cytosol] + ala-L-glu-L [extracellular] => ADP [cytosol] + Phosphate [cytosol] + H+ [cytosol] + ala-L-glu-L [cytosol]. Dipeptide transport via ABC system (ala-glu) (EC 3.A.1.5.-), encoded by (peg.2093) or (peg.3692) or (peg.4227 and peg.4228).
- H2O [cytosol] + ATP [cytosol] + Gly-Gln [extracellular] => ADP [cytosol] + Phosphate [cytosol] + H+ [cytosol] + Gly-Gln [cytosol]. Dipeptide transport via ABC system (gly-gln) (EC 3.6.3.23, 3.A.1.5.-), encoded by (peg.2093) or (peg.3692) or (peg.4227 and peg.4228).
- H2O [cytosol] + ATP [cytosol] + gly-pro-L [extracellular] => ADP [cytosol] + Phosphate [cytosol] + H+ [cytosol] + gly-pro-L [cytosol]. Dipeptide transport via ABC system (gly-pro-L) (EC 3.A.1.5.-), encoded by (peg.2093) or (peg.3692) or (peg.4227 and peg.4228).
- H2O + gly-pro-L => Glycine + H+ + L-Proline in the cytosol. aminopeptidase, encoded by (peg.2457) or (peg.3440).
- ITP + Cytidine <=> CMP + IDP in the cytosol. ITP:cytidine 5'-phosphotransferase (EC 2.7.1.48), encoded by peg.1259.
- CTP + 1,2-diisotetradecanoyl-sn-glycerol 3-phosphate <=> PPi + CDP-1,2-diisotetradecanoylglycerol in the cytosol. isotetradecanoyl-phosphatidate cytidylyltransferase (EC 2.7.7.41), encoded by peg.3292.
- L-Serine + CDP-1,2-diisotetradecanoylglycerol => CMP + H+ + Diisotetradecanoylphosphatidylserine in the cytosol. isotetradecanoyl-CDPdiacylglycerol-serine O-phosphatidyltransferase (EC 2.7.8.8), encoded by peg.1451.
- NADPH + H+ + 14-methyl-3-oxo-hexa-decanoyl-ACP <=> NADP + 14-methyl-3-hydroxy-hexa-decanoyl-ACP in the cytosol. 14-methyl-3-oxo-hexa-decanoyl-ACP:NADP+ oxidoreductase (EC 1.1.1.0), encoded by peg.4442.
- H+ [extracellular] + K+ [extracellular] + Cd2+ [cytosol] <=> H+ [cytosol] + K+ [cytosol] + Cd2+ [extracellular]. cadminum transport out via antiport, encoded by (peg.2214) or (peg.4012).
- 24 UDP-N-acetylglucosamine + Isotetradecanoyllipoteichoic acid (n=24), linked, unsubstituted <=> 24 UDP + Isotetradecanoyllipoteichoic acid (n=24), linked, N-acetyl-D-glucosamine in the cytosol. isotetradecanoyl-lipoteichoic acid synthesis (n=24), linked, N-acetylglucosamine substituted (EC 2.7.8.-), encoded by peg.3306.
- H2O [cytosol] + ATP [cytosol] + gly-asn-L [extracellular] => ADP [cytosol] + Phosphate [cytosol] + H+ [cytosol] + gly-asn-L [cytosol]. Dipeptide transport via ABC system (gly-asn) (EC 3.A.1.5.-), encoded by (peg.2093) or (peg.3692) or (peg.4227 and peg.4228).
- H2O + PPi => 2 Phosphate + 2 H+ in the cytosol. Pyrophosphate phosphohydrolase (EC 3.6.1.1), encoded by peg.4039.
- 24 UDP-N-acetylglucosamine + Isopentadecanoyllipoteichoic acid (n=24), linked, unsubstituted <=> 24 UDP + Isopentadecanoyllipoteichoic acid (n=24), linked, N-acetyl-D-glucosamine in the cytosol. isopentadecanoyl-lipoteichoic acid synthesis (n=24), linked, N-acetylglucosamine substituted (EC 2.7.8.-), encoded by peg.3306.
- ATP + CoA + H+ + fa12 => PPi + AMP + fa12coa in the cytosol. FACOAL170(anteiso) (EC 6.2.1.3), encoded by (peg.106) or (peg.2177) or (peg.2309) or (peg.4453).
- H2O [cytosol] + ATP [cytosol] + Cd2+ [cytosol] => ADP [cytosol] + Phosphate [cytosol] + H+ [cytosol] + Cd2+ [extracellular]. cadmium transport out via ABC system (EC 3.6.3.3, 3.6.3.46, 3.A.3.-.-), encoded by peg.594.
- NADPH + H+ + 5-methyl-3-oxo-hexanoyl-ACP <=> NADP + 5-methyl-3-hydroxy-hexanoyl-ACP in the cytosol. 5-methyl-3-oxo-hexanoyl-ACP:NADP+ oxidoreductase (EC 1.1.1.0), encoded by peg.4442.
- UDP-N-acetylglucosamine + Phosphoenolpyruvate <=> Phosphate + H+ + UDP-N-acetylglucosamine enolpyruvate in the cytosol. Phosphoenolpyruvate:UDP-N-acetyl-D-glucosamine (EC 2.5.1.7), encoded by peg.4078.
- NADPH + H+ + UDP-N-acetylglucosamine enolpyruvate => NADP + UDP-MurNAc in the cytosol. UDP-N-acetylmuramate:NADP+ oxidoreductase (EC 1.1.1.158, 1.3.1.98), encoded by peg.3929.
- CTP + 1,2-diisoheptadecanoyl-sn-glycerol 3-phosphate <=> PPi + CDP-1,2-diisoheptadecanoylglycerol in the cytosol. isoheptadecanoyl-phosphatidate cytidylyltransferase (EC 2.7.7.41), encoded by peg.3292.
- L-Serine + CDP-1,2-diisoheptadecanoylglycerol => CMP + H+ + Diisoheptadecanoylphosphatidylserine in the cytosol. isoheptadecanoyl-CDPdiacylglycerol-serine O-phosphatidyltransferase (EC 2.7.8.8), encoded by peg.1451.
- NADP + L-Lyxitol <=> NADPH + H+ + L-Arabinose in the cytosol. L-Arabitol:NADP+ 1-oxidoreductase (EC 1.1.1.21), encoded by peg.3171.
- ATP + dUMP <=> ADP + dUDP in the cytosol. ATP:dTMP phosphotransferase (EC 2.7.4.4), encoded by peg.3295.
- H2O [cytosol] + ATP [cytosol] + Ala-Gln [extracellular] => ADP [cytosol] + Phosphate [cytosol] + H+ [cytosol] + Ala-Gln [cytosol]. Dipeptide transport via ABC system (ala-gln) (EC 3.6.3.23, 3.A.1.5.-), encoded by (peg.2093) or (peg.3692) or (peg.4227 and peg.4228).
- ATP + 2 D-Alanine => ADP + Phosphate + H+ + Ala-Ala in the cytosol. D-AlanineD-Alanine ligase (ADP-forming) (EC 6.3.2.4), encoded by peg.2059.
- ATP + Ala-Ala + UDP-N-acetylmuramoyl-L-alanyl-D-gamma-glutamyl-meso-2-6-diaminopimelate => ADP + Phosphate + H+ + UDP-N-acetylmuramoyl-L-alanyl-D-glutamyl-6-carboxy-L-lysyl-D-alanyl- D-alanine in the cytosol. UDP-N-acetylmuramoyl-L-alanyl-D-glutamyl-meso-2,6- (EC 6.3.2.15), encoded by peg.1464.
- CTP + 1,2-dianteisoheptadecanoyl-sn-glycerol 3-phosphate <=> PPi + CDP-1,2-dianteisoheptadecanoylglycerol in the cytosol. anteisoheptadecanoyl-phosphatidate cytidylyltransferase (EC 2.7.7.41), encoded by peg.3292.
- L-Serine + CDP-1,2-dianteisoheptadecanoylglycerol => CMP + H+ + Dianteisoheptadecanoylphosphatidylserine in the cytosol. anteisoheptadecanoyl-CDPdiacylglycerol-serine O-phosphatidyltransferase (EC 2.7.8.8), encoded by peg.1451.
- H2O + ATP => ADP + Phosphate + H+ in the cytosol. ATP phosphohydrolase (protein-secreting) (EC 3.6.1.3), spontaneous (no gene).
- H+ + 2-isopropyl-3-oxosuccinate => CO2 + 4MOP in the cytosol. 2-Oxo-4-methyl-3-carboxypentanoate decarboxylation, spontaneous (no gene).
- H2O + 5-Hydroxyisourate => CO2 + (R)-Allantoin in the cytosol. rxn04132, spontaneous (no gene).
- H2O + 5-Hydroxyisourate => CO2 + Allantoin in the cytosol. rxn04133, spontaneous (no gene).
- H2O [cytosol] => H2O [extracellular]. H2Ot5, spontaneous (no gene).
- CO2 [extracellular] <=> CO2 [cytosol]. CO2 transport via diffusion, spontaneous (no gene).
- O2 [extracellular] <=> O2 [cytosol]. O2 transport via diffusion, spontaneous (no gene).
- L-Glutamate5-semialdehyde => H2O + H+ + 1-Pyrroline-5-carboxylate in the cytosol. L-glutamate 5-semialdehyde dehydratase (spontaneous), spontaneous (no gene).
- H+ + 2-Amino-3-oxo-4-phosphonooxybutyrate => CO2 + 3-Amino-2-oxopropyl phosphate in the cytosol. rxn05116, spontaneous (no gene).
- L-2-Amino-6-oxopimelate => H2O + H+ + tetrahydrodipicolinate in the cytosol. rxn03012 (EC 3.5.99.-), spontaneous (no gene).
- 2 H+ + Carbamate <=> CO2 + NH3 in the cytosol. carbamate hydro-lyase (EC 4.2.1.104), spontaneous (no gene).
- H+ + L-2-Amino-acetoacetate => CO2 + Aminoacetone in the cytosol. L-2-amino-3-oxobutanoate decarboxylation (spontaneous), spontaneous (no gene).
- H+ + 5-Hydroxy-2-oxo-4-ureido-2,5-dihydro-1H-imidazole-5-carboxylate => CO2 + (R)-Allantoin in the cytosol. rxn04457, spontaneous (no gene).
- H+ + 5-Hydroxy-2-oxo-4-ureido-2,5-dihydro-1H-imidazole-5-carboxylate => CO2 + Allantoin in the cytosol. rxn04456 (EC 4.1.1.-), spontaneous (no gene).
- 2-Aminoadipate 6-semialdehyde => H2O + H+ + delta1-Piperideine-6-L-carboxylate in the cytosol. 2-Aminoadipate 6-semialdehyde (EC 1.4.1.18), spontaneous (no gene).
- 2-Oxo-6-aminocaproate => H2O + H+ + delta1-Piperideine-2-carboxylate in the cytosol. 6-Amino-2-oxohexanoate cyclation, spontaneous (no gene).
- H2O [cytosol] + ATP [cytosol] + Mg_Mg [extracellular] => ADP [cytosol] + Phosphate [cytosol] + H+ [cytosol] + Mg_Mg [cytosol]. magnesium transport via ABC system (EC 3.6.3.2, 7.2.2.m), encoded by UNIVERSAL.
- H2O [cytosol] + ATP [cytosol] + fe3 [extracellular] => ADP [cytosol] + Phosphate [cytosol] + H+ [cytosol] + fe3 [cytosol]. Fe3+-ABC transport (EC 3.6.3.30, 7.2.2.e), encoded by UNIVERSAL.
- H2O + UDP-2,3-bis(3-hydroxytetradecanoyl)glucosamine => UMP + Lipid X in the cytosol. UDP-2,3-bis(3-hydroxytetradecanoyl)glucosamine diphosphatase (EC 3.6.1.-), encoded by INITIALGAPFILLING.
- H2O + D-Glycero-D-manno-heptose1-7-bisphosphate => Phosphate + H+ + D-Glycero-D-manno-heptose1-phosphate in the cytosol. D-glycero-D-manno-heptose 1,7-bisphosphate phosphatase (EC 3.1.-.-), encoded by INITIALGAPFILLING.
- Lauroyl-KDO2-lipid IV(A) + Myristoyl-ACP => kdo2-lipid a + ACP in the cytosol. Endotoxin Synthesis (myristoyl transferase) (EC 2.3.1.-), encoded by INITIALGAPFILLING.
- kdo2-lipid a + ADP-L-glycero-D-manno-heptose <=> ADP + heptosyl-kdo2-lipidA in the cytosol. heptosyltransferase I (LPS core synthesis) (EC 2.4.1.-), encoded by INITIALGAPFILLING.
- ADP-L-glycero-D-manno-heptose + heptosyl-kdo2-lipidA <=> ADP + heptosyl-heptosyl-kdo2-lipidA in the cytosol. heptosyltransferase II (LPS core synthesis) (EC 2.4.1.-), encoded by peg.2688.
- ATP + heptosyl-heptosyl-kdo2-lipidA <=> ADP + phospho-heptosyl-heptosyl-kdo2-lipidA in the cytosol. LPS heptose kinase I (LPS core synthesis) (EC 2.7.-.-), encoded by INITIALGAPFILLING.
- ADP-L-glycero-D-manno-heptose + phospho-heptosyl-heptosyl-kdo2-lipidA <=> ADP + heptosyl-phospho-heptosyl-heptosyl-kdo2-lipidA in the cytosol. heptosyltransferase III (LPS core synthesis) (EC 2.4.1.-), encoded by INITIALGAPFILLING.
- ATP + heptosyl-phospho-heptosyl-heptosyl-kdo2-lipidA <=> ADP + phospho-heptosyl-phospho-heptosyl-heptosyl-kdo2-lipidA in the cytosol. LPS heptose kinase II (LPS core synthesis), encoded by INITIALGAPFILLING.
- CMP-KDO + phospho-heptosyl-phospho-heptosyl-heptosyl-kdo2-lipidA <=> CMP + kdo-phospho-heptosyl-phospho-heptosyl-heptosyl-kdo2-lipidA in the cytosol. 3-deoxy-D-manno-octulosonic acid transferase III (LPS core biosynthesis), encoded by INITIALGAPFILLING.
- dTDP-rhamnose + kdo-phospho-heptosyl-phospho-heptosyl-heptosyl-kdo2-lipidA <=> dTDP + inner core oligosaccharide lipid A in the cytosol. rhamnosyltransferase I (LPS core biosynthesis), encoded by INITIALGAPFILLING.
- UDP-glucose + inner core oligosaccharide lipid A <=> UDP + glucosyl-inner core oligosaccharide lipid A in the cytosol. glucosyltransferase I (LPS core synthesis) (EC 2.4.1.-), encoded by INITIALGAPFILLING.
- UDP-glucose + glucosyl-inner core oligosaccharide lipid A <=> UDP + galactosyl-glucosyl-inner core oligosaccharide lipid A in the cytosol. galactosyltransferase I (LPS core synthesis) (EC 2.4.1.-), encoded by INITIALGAPFILLING.
- UDP-glucose + galactosyl-glucosyl-inner core oligosaccharide lipid A <=> UDP + glucosyl-galactosyl-glucosyl-inner core oligosaccharide lipid A in the cytosol. glucosyltransferase II (LPS core synthesis) (EC 2.4.1.-), encoded by INITIALGAPFILLING.
- UDP-glucose + glucosyl-galactosyl-glucosyl-inner core oligosaccharide lipid A <=> UDP + glucosyl-glucosyl-galactosyl-glucosyl-inner core oligosaccharide lipid A in the cytosol. glucosyltransferase III (LPS core synthesis) (EC 2.4.1.-), encoded by INITIALGAPFILLING.
- ADP-L-glycero-D-manno-heptose + glucosyl-glucosyl-galactosyl-glucosyl-inner core oligosaccharide lipid A <=> ADP + core oligosaccharide lipid A in the cytosol. heptosyltransferase IV (LPS core synthesis) (EC 2.4.1.56), encoded by INITIALGAPFILLING.
- ATP + NAD <=> NADP + ADP in the cytosol. ATP:NAD+ 2'-phosphotransferase (EC 2.7.1.23), encoded by AUTOCOMPLETION.
- ATP + Adenosine <=> ADP + AMP in the cytosol. ATP:adenosine 5'-phosphotransferase (EC 2.7.1.74), encoded by AUTOCOMPLETION.
- H2O + Adenosine 3-5-bisphosphate => Phosphate + AMP + H+ in the cytosol. Adenosine 3',5'-bisphosphate 3'(2')-phosphohydrolase (EC 3.1.3.7), encoded by AUTOCOMPLETION.
- H2O + phosphoserine => Phosphate + L-Serine + H+ in the cytosol. L-O-Phosphoserine phosphohydrolase (EC 3.1.3.3), encoded by AUTOCOMPLETION.
- Glucose-1-phosphate <=> D-glucose-6-phosphate in the cytosol. alpha-D-Glucose 1-phosphate 1,6-phosphomutase (EC 5.4.2.5), encoded by AUTOCOMPLETION.
- D-glucose-6-phosphate <=> beta-D-Glucose 6-phosphate in the cytosol. alpha-D-Glucose 6-phosphate ketol-isomerase (EC 5.1.3.15), encoded by peg.3887.
- D-Arabinose5-phosphate <=> D-Ribulose5-phosphate in the cytosol. D-Arabinose-5-phosphate ketol-isomerase (EC 5.3.1.13), encoded by AUTOCOMPLETION.
- Chorismate <=> Isochorismate in the cytosol. Chorismate hydroxymutase (EC 5.4.4.2), encoded by AUTOCOMPLETION.
- Isochorismate => Pyruvate + SALC in the cytosol. rxn04454 (EC 4.1.99.-), encoded by peg.226.
- 2-Oxoglutarate + H+ + Isochorismate => CO2 + Pyruvate + SHCHC in the cytosol. isochorismate:2-oxoglutarate:cyclodienyltransferase(decarboxylating, (EC 2.5.1.64), encoded by AUTOCOMPLETION.
- SHCHC => H2O + Succinylbenzoate in the cytosol. O-succinylbenzoate-CoA synthase (EC 4.2.1.-), encoded by AUTOCOMPLETION.
- ATP + CoA + H+ + Succinylbenzoate => PPi + AMP + Succinylbenzoyl-CoA in the cytosol. O-Succinylbenzoate:CoA ligase (AMP-forming) (EC 6.2.1.26), encoded by AUTOCOMPLETION.
- Succinylbenzoyl-CoA => CoA + 1-4-Dihydroxy-2-naphthoate in the cytosol. O-Succinylbenzoyl-CoA 1,4-dihydroxy-2-naphthoate-lyase (EC 4.1.3.36), encoded by AUTOCOMPLETION.
- PPi + Nicotinate ribonucleotide <=> H+ + PRPP + Niacin in the cytosol. Nicotinate D-ribonucleotide:pyrophosphate phosphoribosyltransferase (EC 2.4.2.11), encoded by AUTOCOMPLETION.
- PRPP + XAN => PPi + XMP in the cytosol. XMP:pyrophosphate phosphoribosyltransferase (EC 2.4.2.8), encoded by peg.4294.
- ATP + NH3 + XMP <=> PPi + AMP + H+ + GMP in the cytosol. Xanthosine-5'-phosphate:ammonia ligase (AMP-forming) (EC 6.3.4.1), encoded by AUTOCOMPLETION.
- NAD + Prephenate => NADH + CO2 + p-hydroxyphenylpyruvate in the cytosol. Prephenate:NAD+ oxidoreductase(decarboxylating) (EC 1.3.1.43), encoded by AUTOCOMPLETION.
- 5-10-Methylenetetrahydrofolate + dUMP => dTMP + Dihydrofolate in the cytosol. 5,10-Methylenetetrahydrofolate:dUMP C-methyltransferase (EC 2.1.1.45), encoded by AUTOCOMPLETION.
- H2O + 3-Deoxy-D-manno-octulosonate8-phosphate => Phosphate + H+ + KDO in the cytosol. 3-Deoxy-D-manno-octulosonate-8-phosphate 8-phosphohydrolase (EC 3.1.3.45), encoded by AUTOCOMPLETION.
- NAD + 4-Phosphoerythronate <=> NADH + H+ + 2-Oxo-3-hydroxy-4-phosphobutanoate in the cytosol. 4-phospho-D-erythronate:NAD+ 2-oxidoreductase (EC 1.1.1.290), encoded by AUTOCOMPLETION.
- H2O + 5-Amino-6--5-phosphoribitylaminouracil => Phosphate + H+ + 4--1-D-Ribitylamino-5-aminouracil in the cytosol. pyrimidine phosphatase (EC 3.1.3.-), encoded by AUTOCOMPLETION.
- H2O [cytosol] + ATP [cytosol] + Mn2+ [extracellular] => ADP [cytosol] + Phosphate [cytosol] + Mn2+ [cytosol] + H+ [cytosol]. Manganese-ABC transport (EC 3.6.3.35, 3.A.1.15.-, 7.2.2.c), encoded by AUTOCOMPLETION.
- H2O [cytosol] + ATP [cytosol] + Spermidine [extracellular] => ADP [cytosol] + Phosphate [cytosol] + H+ [cytosol] + Spermidine [cytosol]. Spermidine-ABC transport (EC 3.6.3.31), encoded by AUTOCOMPLETION.
- H2O [cytosol] + ATP [cytosol] + meso-2,6-Diaminopimelate [extracellular] => ADP [cytosol] + Phosphate [cytosol] + H+ [cytosol] + meso-2,6-Diaminopimelate [cytosol]. M-diaminopimelic acid ABC transport (EC 7.4.2.-), encoded by AUTOCOMPLETION.
- H2O [cytosol] + ATP [cytosol] + Ca2+ [extracellular] => ADP [cytosol] + Phosphate [cytosol] + Ca2+ [cytosol] + H+ [cytosol]. calcium transport via ABC system (EC 3.6.3.-), encoded by AUTOCOMPLETION.
- H2O [cytosol] + ATP [cytosol] + Cu2+ [extracellular] => ADP [cytosol] + Phosphate [cytosol] + Cu2+ [cytosol] + H+ [cytosol]. Copper transport via ABC system, encoded by peg.594.
- H2O [cytosol] + ATP [cytosol] + Cu2+ [cytosol] => ADP [cytosol] + Phosphate [cytosol] + Cu2+ [extracellular] + H+ [cytosol]. Copper export via ATPase (EC 3.6.3.-, 3.6.3.4, 3.A.3.-.-), encoded by peg.594.